Path2Models BMID000000141194: Biosynthesis of ansamycins
Organism: Chlamydia trachomatis serovar L2 (strain 434/Bu / ATCC VR-902B)
1 reaction and 1 gene.
The model assigns no subsystems; reactions are grouped by the KEGG pathway of their KEGG reaction, so a group may be only a fragment of its pathway. Arrows are two-way because the pipeline did not curate directions.

1. sedoheptulose-7-phosphate:D-glyceraldehyde-3-phosphate glycolaldehydetransferase (MNXR60191_i), EC 2.2.1.-, 2.2.1.1
   sedoheptulose 7-phosphate(2-) + 1-deoxy-1-imino-D-erythrose 4-phosphate <-> 3-amino-3-deoxy-D-fructose 6-phosphate + D-ribose 5-phosphate  (intracellular)
   Genes: CTL0119
   KEGG R06590